A KEGG organism pathway
Organism: Salmonella enterica subsp. enterica serovar Typhi CT18 (Prokaryotes > Bacteria > Enterobacteria > Salmonella)
The steps and any description are KEGG's general ones. This genome's genes are matched to them by orthology.

## Reaction sequence 1
Step 1: Pyruvate => (S)-2-Acetolactate. (S)-2-Acetolactate + CO2 <=> 2 Pyruvate (R00226, EC 2.2.1.6). Catalysed by acetolactate synthase I/II/III large subunit: ilvI (STY0135), ilvG (STY3656), ilvB (STY3986); acetolactate synthase I/III small subunit: ilvH (STY0136), ilvN (STY3987); acetolactate synthase II small subunit: ilvM (STY3655).
Step 2: (S)-2-Acetolactate <=> 3-Hydroxy-3-methyl-2-oxobutanoic acid (R05071, EC 1.1.1.86). Catalysed by ketol-acid reductoisomerase: ilvC (STY3648).
Step 3: 3-Hydroxy-3-methyl-2-oxobutanoic acid <=> (R)-2,3-Dihydroxy-3-methylbutanoate. (R)-2,3-Dihydroxy-3-methylbutanoate + NADP+ <=> 3-Hydroxy-3-methyl-2-oxobutanoic acid + NADPH + H+ (R04440, EC 1.1.1.86). Catalysed by ketol-acid reductoisomerase: ilvC.
Alternative to steps 2-3: (S)-2-Acetolactate => (R)-2,3-Dihydroxy-3-methylbutanoate. (R)-2,3-Dihydroxy-3-methylbutanoate + NADP+ <=> (S)-2-Acetolactate + NADPH + H+ (R04439, EC 1.1.1.86). Catalysed by ketol-acid reductoisomerase: ilvC.
Step 4: (R)-2,3-Dihydroxy-3-methylbutanoate => 3-Methyl-2-oxobutanoic acid. (R)-2,3-Dihydroxy-3-methylbutanoate <=> 3-Methyl-2-oxobutanoic acid + H2O (R04441, EC 4.2.1.9). Catalysed by dihydroxy-acid dehydratase: ilvD (STY3653).
Step 5: 3-Methyl-2-oxobutanoic acid => L-Valine. L-Valine + 2-Oxoglutarate <=> 3-Methyl-2-oxobutanoic acid + L-Glutamate (R01214, EC 2.6.1.42). Catalysed by branched-chain amino acid aminotransferase: ilvE (STY3654).
Step 6: New starting compound: 2-Oxobutanoate => (S)-2-Aceto-2-hydroxybutanoate. Pyruvate + 2-Oxobutanoate <=> (S)-2-Aceto-2-hydroxybutanoate + CO2 (R08648, EC 2.2.1.6). Catalysed by acetolactate synthase I/II/III large subunit: ilvI, ilvG, ilvB; acetolactate synthase I/III small subunit: ilvH, ilvN; acetolactate synthase II small subunit: ilvM.
Step 7: (S)-2-Aceto-2-hydroxybutanoate <=> (R)-3-Hydroxy-3-methyl-2-oxopentanoate (R05069, EC 1.1.1.86). Catalysed by ketol-acid reductoisomerase: ilvC.
Step 8: (R)-3-Hydroxy-3-methyl-2-oxopentanoate <=> (R)-2,3-Dihydroxy-3-methylpentanoate. (R)-2,3-Dihydroxy-3-methylpentanoate + NADP+ <=> (R)-3-Hydroxy-3-methyl-2-oxopentanoate + NADPH + H+ (R05068, EC 1.1.1.86). Catalysed by ketol-acid reductoisomerase: ilvC.
Step 9: (R)-2,3-Dihydroxy-3-methylpentanoate => (S)-3-Methyl-2-oxopentanoic acid. (R)-2,3-Dihydroxy-3-methylpentanoate <=> (S)-3-Methyl-2-oxopentanoic acid + H2O (R05070, EC 4.2.1.9). Catalysed by dihydroxy-acid dehydratase: ilvD.
Step 10: (S)-3-Methyl-2-oxopentanoic acid => L-Isoleucine. L-Isoleucine + 2-Oxoglutarate <=> (S)-3-Methyl-2-oxopentanoic acid + L-Glutamate (R02199, EC 2.6.1.42). Catalysed by branched-chain amino acid aminotransferase: ilvE.

## Reaction sequence 2
Step 1: 3-Methyl-2-oxobutanoic acid + Acetyl-CoA => alpha-Isopropylmalate. alpha-Isopropylmalate + CoA <=> Acetyl-CoA + 3-Methyl-2-oxobutanoic acid + H2O (R01213, EC 2.3.3.13). Catalysed by 2-isopropylmalate synthase: leuA (STY0132).
Step 2: alpha-Isopropylmalate <=> (2R,3S)-3-Isopropylmalate. alpha-Isopropylmalate <=> 2-Isopropylmaleate + H2O (R03968, EC 4.2.1.33). Catalysed by 3-isopropylmalate/(R)-2-methylmalate dehydratase large subunit: leuC (STY0130); 3-isopropylmalate/(R)-2-methylmalate dehydratase small subunit: leuD (STY0129). Then: (2R,3S)-3-Isopropylmalate <=> 2-Isopropylmaleate + H2O (R04001, EC 4.2.1.33). Catalysed by 3-isopropylmalate/(R)-2-methylmalate dehydratase large subunit: leuC; 3-isopropylmalate/(R)-2-methylmalate dehydratase small subunit: leuD.
Step 3: (2R,3S)-3-Isopropylmalate => 4-Methyl-2-oxopentanoate. (2R,3S)-3-Isopropylmalate + NAD+ <=> (2S)-2-Isopropyl-3-oxosuccinate + NADH + H+ (R04426, EC 1.1.1.85). Catalysed by 3-isopropylmalate dehydrogenase: leuB (STY0131). Then: 4-Methyl-2-oxopentanoate + CO2 <=> (2S)-2-Isopropyl-3-oxosuccinate (R01652). Non-enzymatic.

## Reaction sequence 3 (genes listed for only part of it)
Step 1: Pyruvate => (R)-2-Methylmalate. Reaction R07399. No gene is listed for this step.
Step 2: (R)-2-Methylmalate => 2-Methylmaleate. (R)-2-Methylmalate <=> 2-Methylmaleate + H2O (R03896, EC 4.2.1.35). Catalysed by 3-isopropylmalate/(R)-2-methylmalate dehydratase large subunit: leuC; 3-isopropylmalate/(R)-2-methylmalate dehydratase small subunit: leuD.
Step 3: 2-Methylmaleate => D-erythro-3-Methylmalate. 2-Methylmaleate + H2O <=> D-erythro-3-Methylmalate (R03898, EC 4.2.1.35). Catalysed by 3-isopropylmalate/(R)-2-methylmalate dehydratase large subunit: leuC; 3-isopropylmalate/(R)-2-methylmalate dehydratase small subunit: leuD.
Step 4: D-erythro-3-Methylmalate => 2-Oxobutanoate. 2-Oxobutanoate + CO2 + NADH + H+ <=> D-erythro-3-Methylmalate + NAD+ (R00994, EC 1.1.1.85). Catalysed by 3-isopropylmalate dehydrogenase: leuB.

## Further reactions
L-Threonine => 2-Oxobutanoate. L-Threonine <=> 2-Oxobutanoate + Ammonia (R00996, EC 4.3.1.19). Catalysed by threonine dehydratase: tdcB (STY3427), ilvA (STY3652).
3-Methyl-2-oxobutanoic acid <=> L-Valine. L-Valine + Pyruvate <=> 3-Methyl-2-oxobutanoic acid + L-Alanine (R01215, EC 2.6.1.66). Catalysed by valine--pyruvate aminotransferase: avtA (STY4133); alanine-synthesizing transaminase: STY2561.
L-Leucine <=> 4-Methyl-2-oxopentanoate. L-Leucine + 2-Oxoglutarate <=> 4-Methyl-2-oxopentanoate + L-Glutamate (R01090, EC 2.6.1.42). Catalysed by branched-chain amino acid aminotransferase: ilvE.

This pathway is Valine, leucine and isoleucine biosynthesis - Salmonella enterica subsp. enterica serovar Typhi CT18.
KEGG pathway sty00290
Class: Metabolism > Amino acid metabolism

## Modules complete in this genome
Valine/isoleucine biosynthesis, pyruvate => valine / 2-oxobutanoate => isoleucine (M00019)
Isoleucine biosynthesis, threonine => 2-oxobutanoate => isoleucine (M00570)
Leucine biosynthesis, 2-oxoisovalerate => 2-oxoisocaproate (M00432)
